Pathway: Biosynthesis of secondary metabolites - Salmonella enterica subsp. enterica serovar Typhi Ty2 (part 3 of 3)
KEGG pathway stt01110
Organism: Salmonella enterica subsp. enterica serovar Typhi Ty2 (Prokaryotes > Bacteria > Enterobacteria > Salmonella)
The steps and any description are KEGG's general ones. This genome's genes are matched to them by orthology.

Further reactions
* Phosphatidylserine <=> Phosphatidylethanolamine. Phosphatidylserine <=> Phosphatidylethanolamine + CO2 (R02055, EC 4.1.1.65). Catalysed by phosphatidylserine decarboxylase: psd (t4400).
* Phosphatidate <=> CDP-diacylglycerol. CTP + Phosphatidate <=> Diphosphate + CDP-diacylglycerol (R01799, EC 2.7.7.41). Catalysed by phosphatidate cytidylyltransferase: cdsA (t0223).
* Phosphatidate <=> 1-Acyl-sn-glycerol 3-phosphate. Phosphatidate + CoA <=> 1-Acyl-sn-glycerol 3-phosphate + Acyl-CoA (R02241, EC 2.3.1.51). Catalysed by 1-acyl-sn-glycerol-3-phosphate acyltransferase: plsC (t3094).
* 1,2-Diacyl-sn-glycerol <=> Phosphatidate. ATP + 1,2-Diacyl-sn-glycerol <=> ADP + Phosphatidate (R02240, EC 2.7.1.107). Catalysed by diacylglycerol kinase (ATP): dgkA (t4142).
* Phosphatidylcholine <=> (9Z,12Z,15Z)-Octadecatrienoic acid. Phosphatidylcholine + H2O <=> 1-Acyl-sn-glycero-3-phosphocholine + (9Z,12Z,15Z)-Octadecatrienoic acid (R07859, EC 3.1.1.4). Catalysed by phospholipase A1/A2: pldA (t3340).
* Phosphatidylcholine <=> (9Z,12Z,15Z)-Octadecatrienoic acid. Phosphatidylcholine + H2O <=> 2-Acyl-sn-glycero-3-phosphocholine + (9Z,12Z,15Z)-Octadecatrienoic acid (R07860, EC 3.1.1.32). Catalysed by phospholipase A1/A2: pldA.
* ADP <=> ATP. ATP + NDP <=> ADP + Nucleoside triphosphate (R00331, EC 2.7.4.6). Catalysed by nucleoside-diphosphate kinase: ndk (t0330).
* L-Glutamate 5-semialdehyde <=> L-Glutamyl 5-phosphate. L-Glutamate 5-semialdehyde + Orthophosphate + NADP+ <=> L-Glutamyl 5-phosphate + NADPH + H+ (R03313, EC 1.2.1.41). Catalysed by glutamate-5-semialdehyde dehydrogenase: proA (t2528).
* N-Acetyl-L-glutamate 5-semialdehyde <=> N-Acetyl-L-glutamate 5-phosphate. N-Acetyl-L-glutamate 5-semialdehyde + Orthophosphate + NADP+ <=> N-Acetyl-L-glutamate 5-phosphate + NADPH + H+ (R03443, EC 1.2.1.38). Catalysed by N-acetyl-gamma-glutamyl-phosphate reductase: argC (t3503).
* S-Adenosylmethioninamine + Putrescine <=> Spermidine. S-Adenosylmethioninamine + Putrescine <=> 5'-Methylthioadenosine + Spermidine (R01920, EC 2.5.1.16). Catalysed by spermidine synthase: speE (t0171).
* sn-Glycerol 3-phosphate <=> Glycerone phosphate. sn-Glycerol 3-phosphate + NAD+ <=> Glycerone phosphate + NADH + H+ (R00842, EC 1.1.1.94). Catalysed by glycerol-3-phosphate dehydrogenase (NAD(P)+): gpsA (t3819).
* sn-Glycerol 3-phosphate <=> Glycerone phosphate. sn-Glycerol 3-phosphate + NADP+ <=> Glycerone phosphate + NADPH + H+ (R00844, EC 1.1.1.94). Catalysed by glycerol-3-phosphate dehydrogenase (NAD(P)+): gpsA.
* sn-Glycerol 3-phosphate <=> Glycerone phosphate. sn-Glycerol 3-phosphate + FAD <=> Glycerone phosphate + FADH2 (R00848, EC 1.1.5.3). Catalysed by glycerol-3-phosphate dehydrogenase: glpA (t0580), glpD (t3987); glycerol-3-phosphate dehydrogenase subunit B: glpB (t0579); glycerol-3-phosphate dehydrogenase subunit C: glpC (t0578).
* sn-Glycerol 3-phosphate <=> 1-Acyl-sn-glycerol 3-phosphate. sn-Glycerol 3-phosphate + Acyl-CoA <=> 1-Acyl-sn-glycerol 3-phosphate + CoA (R00851, EC 2.3.1.15). Catalysed by glycerol-3-phosphate O-acyltransferase: plsB (t4141).
* sn-Glycerol 3-phosphate <=> 1-Acyl-sn-glycerol 3-phosphate. Acyl phosphate + sn-Glycerol 3-phosphate <=> 1-Acyl-sn-glycerol 3-phosphate + Orthophosphate (R12241, EC 2.3.1.275). Catalysed by acyl phosphate:glycerol-3-phosphate acyltransferase: t3127.
* D-Ribulose 5-phosphate <=> D-Xylulose 5-phosphate (R01529, EC 5.1.3.1). Catalysed by ribulose-phosphate 3-epimerase: t3538, rpe (t4023).
* 2-Polyprenyl-6-methoxyphenol <=> 2-Polyprenyl-6-methoxy-1,4-benzoquinone. 2-Polyprenyl-6-methoxyphenol + Oxygen <=> 2-Polyprenyl-6-methoxy-1,4-benzoquinone + H2O (R08773, EC 1.14.13.-). Catalysed by 2-octaprenyl-6-methoxyphenol hydroxylase: visB.
* 2-Polyprenyl-6-methoxy-1,4-benzoquinone <=> 2-Polyprenyl-3-methyl-6-methoxy-1,4-benzoquinone. 2-Polyprenyl-6-methoxy-1,4-benzoquinone + S-Adenosyl-L-methionine <=> 2-Polyprenyl-3-methyl-6-methoxy-1,4-benzoquinone + S-Adenosyl-L-homocysteine (R08774). Catalysed by demethylmenaquinone methyltransferase / 2-methoxy-6-polyprenyl-1,4-benzoquinol methylase: ubiE.
* 2-Polyprenyl-3-methyl-6-methoxy-1,4-benzoquinone <=> 2-Polyprenyl-3-methyl-5-hydroxy-6-methoxy-1,4-benzoquinone. 2-Polyprenyl-3-methyl-6-methoxy-1,4-benzoquinone + Reduced acceptor + Oxygen <=> 2-Polyprenyl-3-methyl-5-hydroxy-6-methoxy-1,4-benzoquinone + Acceptor + H2O (R08775, EC 1.14.13.-). Catalysed by 3-demethoxyubiquinol 3-hydroxylase: yleB.
* D-Fructose 6-phosphate <=> D-Fructose 1,6-bisphosphate. ATP + D-Fructose 6-phosphate <=> ADP + D-Fructose 1,6-bisphosphate (R00756, EC 2.7.1.11). Catalysed by 6-phosphofructokinase 1: pfkA (t3557); 6-phosphofructokinase 2: pfkB (t1206).
* D-Fructose 1,6-bisphosphate <=> Glycerone phosphate + D-Glyceraldehyde 3-phosphate (R01068, EC 4.1.2.13). Catalysed by fructose-bisphosphate aldolase, class II: fba (t2987); fructose-bisphosphate aldolase, class I: fbaB (t0715).
* D-Glyceraldehyde 3-phosphate <=> Glycerone phosphate (R01015, EC 5.3.1.1). Catalysed by triosephosphate isomerase (TIM): tpiA (t3537).
* D-Glyceraldehyde 3-phosphate <=> 3-Phospho-D-glyceroyl phosphate. D-Glyceraldehyde 3-phosphate + Orthophosphate + NAD+ <=> 3-Phospho-D-glyceroyl phosphate + NADH + H+ (R01061, EC 1.2.1.12). Catalysed by glyceraldehyde 3-phosphate dehydrogenase (phosphorylating): gapA (t1169).
* D-Glyceraldehyde 3-phosphate + D-Fructose 6-phosphate <=> D-Erythrose 4-phosphate + D-Xylulose 5-phosphate. D-Fructose 6-phosphate + D-Glyceraldehyde 3-phosphate <=> D-Erythrose 4-phosphate + D-Xylulose 5-phosphate (R01067, EC 2.2.1.1). Catalysed by transketolase: tktB (t0385), t0523, t0524, tktA (t2996).
* D-Glyceraldehyde 3-phosphate + Sedoheptulose 7-phosphate <=> D-Xylulose 5-phosphate + D-Ribose 5-phosphate. Sedoheptulose 7-phosphate + D-Glyceraldehyde 3-phosphate <=> D-Ribose 5-phosphate + D-Xylulose 5-phosphate (R01641, EC 2.2.1.1). Catalysed by transketolase: tktB, t0523, t0524, tktA.
* D-Ribose 5-phosphate <=> 5-Phospho-alpha-D-ribose 1-diphosphate. ATP + D-Ribose 5-phosphate <=> AMP + 5-Phospho-alpha-D-ribose 1-diphosphate (R01049, EC 2.7.6.1). Catalysed by ribose-phosphate pyrophosphokinase: prsA (t1096).
* D-Ribose 5-phosphate <=> D-Ribulose 5-phosphate (R01056, EC 5.3.1.6). Catalysed by ribose 5-phosphate isomerase A: rpiA (t2981).
* D-Glyceraldehyde 3-phosphate + Sedoheptulose 7-phosphate <=> D-Erythrose 4-phosphate + D-Fructose 6-phosphate. Sedoheptulose 7-phosphate + D-Glyceraldehyde 3-phosphate <=> D-Erythrose 4-phosphate + D-Fructose 6-phosphate (R08575, EC 2.2.1.2). Catalysed by transaldolase: talB (t0007), talA (t0386).
* D-Fructose 6-phosphate <=> D-Fructose 1,6-bisphosphate. D-Fructose 1,6-bisphosphate + H2O <=> D-Fructose 6-phosphate + Orthophosphate (R00762, EC 3.1.3.11). Catalysed by fructose-1,6-bisphosphatase II: glpX (t3533); fructose-1,6-bisphosphatase I: fbp (t4469).
* 2-Oxoadipate <=> Glutaryl-CoA. 2-Oxoadipate + CoA + NAD+ <=> Glutaryl-CoA + CO2 + NADH + H+ (R01933, EC 1.2.1.-). Catalysed by dihydrolipoyl dehydrogenase: lpdA; 2-oxoglutarate dehydrogenase E2 component (dihydrolipoamide succinyltransferase): sucB.
* Indole <=> L-Tryptophan. L-Serine + Indole <=> L-Tryptophan + H2O (R00674, EC 4.2.1.20). Catalysed by tryptophan synthase alpha chain: trpA; tryptophan synthase beta chain: trpB.
* S-Adenosyl-L-methionine <=> S-Adenosylmethioninamine. S-Adenosyl-L-methionine + H+ <=> S-Adenosylmethioninamine + CO2 (R00178, EC 4.1.1.50). Catalysed by S-adenosylmethionine decarboxylase: speD (t0170).
* L-Arginine <=> L-Citrulline. L-Arginine + H2O <=> L-Citrulline + Ammonia (R00552, EC 3.5.3.6). Catalysed by arginine deiminase: t4501.
* L-Arginine <=> Agmatine. L-Arginine <=> Agmatine + CO2 (R00566, EC 4.1.1.19). Catalysed by arginine decarboxylase: adi (t4203); arginine decarboxylase: speA (t2999).
* Agmatine <=> Putrescine. Agmatine + H2O <=> Putrescine + Urea (R01157, EC 3.5.3.11). Catalysed by agmatinase: speB (t2998).
* Prephenate <=> 3-(4-Hydroxyphenyl)pyruvate. Prephenate + NAD+ <=> 3-(4-Hydroxyphenyl)pyruvate + CO2 + NADH + H+ (R01728, EC 1.3.1.12). Catalysed by chorismate mutase / prephenate dehydrogenase: tyrA.
* Isocitrate <=> Oxalosuccinate. Isocitrate + NADP+ <=> Oxalosuccinate + NADPH + H+ (R01899, EC 1.1.1.42). Catalysed by isocitrate dehydrogenase: icdA (t1682).
* Oxalosuccinate <=> 2-Oxoglutarate. Oxalosuccinate <=> 2-Oxoglutarate + CO2 (R00268, EC 1.1.1.42). Catalysed by isocitrate dehydrogenase: icdA.
* (S)-Malate <=> Fumarate. (S)-Malate <=> Fumarate + H2O (R01082, EC 4.2.1.2). Catalysed by fumarate hydratase D: ydhZ (t1256); fumarate hydratase, class I: fumA (t1336), fumB (t4207); fumarate hydratase, class II: fumC (t1337).
* D-Glucose 1-phosphate <=> alpha-D-Glucose 6-phosphate (R00959, EC 5.4.2.2). Catalysed by phosphoglucomutase: pgm (t2177).
* alpha-D-Glucose 6-phosphate <=> beta-D-Glucose 6-phosphate (R02739, EC 5.3.1.9). Catalysed by glucose-6-phosphate isomerase: pgi (t4127).
* beta-D-Glucose 6-phosphate <=> D-Glucono-1,5-lactone 6-phosphate. beta-D-Glucose 6-phosphate + NADP+ <=> D-Glucono-1,5-lactone 6-phosphate + NADPH + H+ (R02736, EC 1.1.1.363, 1.1.1.49). Catalysed by glucose-6-phosphate 1-dehydrogenase: zwf (t0991).
* D-Glucono-1,5-lactone 6-phosphate <=> 6-Phospho-D-gluconate. D-Glucono-1,5-lactone 6-phosphate + H2O <=> 6-Phospho-D-gluconate (R02035, EC 3.1.1.31). Catalysed by 6-phosphogluconolactonase: ybhE (t2102).
* 6-Phospho-D-gluconate <=> D-Ribulose 5-phosphate. 6-Phospho-D-gluconate + NADP+ <=> D-Ribulose 5-phosphate + CO2 + NADPH + H+ (R01528, EC 1.1.1.44). Catalysed by 6-phosphogluconate dehydrogenase: gnd (t0792).
* 6-Phospho-D-gluconate <=> D-Ribulose 5-phosphate. 6-Phospho-D-gluconate + NAD+ <=> D-Ribulose 5-phosphate + CO2 + NADH + H+ (R10221, EC 1.1.1.343). Catalysed by 6-phosphogluconate dehydrogenase: gnd.
* beta-D-Glucose 6-phosphate <=> D-Glucono-1,5-lactone 6-phosphate. beta-D-Glucose 6-phosphate + NAD+ <=> D-Glucono-1,5-lactone 6-phosphate + NADH + H+ (R10907, EC 1.1.1.363). Catalysed by glucose-6-phosphate 1-dehydrogenase: zwf.
* alpha-D-Glucose 6-phosphate <=> beta-D-Fructose 6-phosphate (R02740, EC 5.3.1.9). Catalysed by glucose-6-phosphate isomerase: pgi.
* alpha-D-Glucose 6-phosphate <=> D-Fructose 6-phosphate (R13199, EC 5.3.1.9). Catalysed by glucose-6-phosphate isomerase: pgi.
* D-Glucose 1-phosphate <=> D-Glucose 6-phosphate (R08639, EC 5.4.2.2). Catalysed by phosphoglucomutase: pgm.
* D-Glucose 6-phosphate <=> D-Glucose. ATP + D-Glucose <=> ADP + D-Glucose 6-phosphate (R00299, EC 2.7.1.2). Catalysed by glucokinase: glk (t0454).
* D-Gluconic acid <=> 6-Phospho-D-gluconate. ATP + D-Gluconic acid <=> ADP + 6-Phospho-D-gluconate (R01737, EC 2.7.1.12). Catalysed by gluconokinase: gntK (t3980).
* D-Glucose <=> D-Glucono-1,5-lactone. D-Glucose + Ubiquinone <=> D-Glucono-1,5-lactone + Ubiquinol (R06620, EC 1.1.5.2). Catalysed by quinoprotein glucose dehydrogenase: gcd (t0174).
* D-Glucose 6-phosphate <=> D-Fructose 6-phosphate (R00771, EC 5.3.1.9). Catalysed by glucose-6-phosphate isomerase: pgi.
* 1D-myo-Inositol 3-phosphate <=> myo-Inositol. 1D-myo-Inositol 3-phosphate + H2O <=> myo-Inositol + Orthophosphate (R01187, EC 3.1.3.25). Catalysed by myo-inositol-1(or 4)-monophosphatase: suhB (t0310).
* Starch <=> D-Glucose 1-phosphate. Starch + Orthophosphate <=> Amylose + D-Glucose 1-phosphate (R02111, EC 2.4.1.1). Catalysed by glycogen phosphorylase: glgP (t3986), malP (t3992); 4-alpha-glucanotransferase: malQ (t3993).
* Starch <=> Maltose + Dextrin. Starch <=> Dextrin + Maltose (R02112, EC 3.2.1.1). Catalysed by alpha-amylase: amyA (t0914), malS (t3855).
* Maltodextrin <=> Maltose. Maltodextrin + H2O <=> Maltose (R11262, EC 3.2.1.1). Catalysed by alpha-amylase: amyA, malS.
* alpha,alpha-Trehalose <=> D-Glucose. alpha,alpha-Trehalose + H2O <=> 2 D-Glucose (R00010, EC 3.2.1.28). Catalysed by alpha,alpha-trehalase: treF (t3914).
* L-Homoserine <=> O-Succinyl-L-homoserine. Succinyl-CoA + L-Homoserine <=> CoA + O-Succinyl-L-homoserine (R01777, EC 2.3.1.46). Catalysed by homoserine O-succinyltransferase/O-acetyltransferase: metA (t4110).
* O-Succinyl-L-homoserine <=> Succinate + L-Cystathionine. O-Succinyl-L-homoserine + L-Cysteine <=> L-Cystathionine + Succinate (R03260, EC 2.5.1.48). Catalysed by cystathionine gamma-synthase: metB (t3518).
* Succinate <=> Succinyl-CoA. ATP + Succinate + CoA <=> ADP + Orthophosphate + Succinyl-CoA (R00405, EC 6.2.1.5). Catalysed by succinyl-CoA synthetase alpha subunit: sucD (t2137); succinyl-CoA synthetase beta subunit: sucC (t2138).
* Succinate <=> Fumarate. Quinone + Succinate <=> Hydroquinone + Fumarate (R02164, EC 1.3.5.1). Catalysed by succinate dehydrogenase flavoprotein subunit: sdhA (t2142); succinate dehydrogenase iron-sulfur subunit: sdhB (t2141); succinate dehydrogenase cytochrome b subunit: sdhC (t2144); succinate dehydrogenase membrane anchor subunit: sdhD (t2143); succinate dehydrogenase flavoprotein subunit: frdA (t4395); succinate dehydrogenase iron-sulfur subunit: frdB (t4394); succinate dehydrogenase subunit C: frdC (t4393); succinate dehydrogenase subunit D: frdD (t4392).
* L-Threonine <=> Glycine. L-Threonine <=> Glycine + Acetaldehyde (R00751, EC 4.1.2.48). Catalysed by threonine aldolase: ybjU (t1999).
* L-Threonine <=> 2-Oxobutanoate. L-Threonine <=> 2-Oxobutanoate + Ammonia (R00996, EC 4.3.1.19). Catalysed by threonine dehydratase: tdcB, ilvA.
* Fe-coproporphyrin III <=> Coproporphyrin III. Fe-coproporphyrin III + 2 H+ <=> Coproporphyrin III + Fe2+ (R11329, EC 4.99.1.9). Catalysed by protoporphyrin/coproporphyrin ferrochelatase: hemH.
* Aminofructose 6-phosphate <=> Iminoerythrose 4-phosphate. Aminofructose 6-phosphate + D-Ribose 5-phosphate <=> Iminoerythrose 4-phosphate + Sedoheptulose 7-phosphate (R06590, EC 2.2.1.1). Catalysed by transketolase: tktB, t0523, t0524, tktA.
* AMP <=> ADP. ATP + AMP <=> 2 ADP (R00127, EC 2.7.4.3). Catalysed by adenylate kinase: adk (t2372).
* IMP <=> 1-(5'-Phosphoribosyl)-5-formamido-4-imidazolecarboxamide. IMP + H2O <=> 1-(5'-Phosphoribosyl)-5-formamido-4-imidazolecarboxamide (R01127, EC 3.5.4.10). Catalysed by phosphoribosylaminoimidazolecarboxamide formyltransferase / IMP cyclohydrolase: purH (t3455).
* IMP <=> Xanthosine 5'-phosphate. IMP + NAD+ + H2O <=> Xanthosine 5'-phosphate + NADH + H+ (R01130, EC 1.1.1.205). Catalysed by IMP dehydrogenase: guaB (t0346).
* Xanthosine 5'-phosphate <=> Xanthine. Xanthosine 5'-phosphate + Diphosphate <=> Xanthine + 5-Phospho-alpha-D-ribose 1-diphosphate (R02142, EC 2.4.2.22, 2.4.2.8). Catalysed by hypoxanthine phosphoribosyltransferase: hpt (t0175); xanthine phosphoribosyltransferase: gpt (t2533).
* Xanthosine 5'-phosphate <=> Xanthosine. Xanthosine 5'-phosphate + H2O <=> Xanthosine + Orthophosphate (R02719, EC 3.1.3.5). Catalysed by 5'-nucleotidase: nagD (t2194); 5'/3'-nucleotidase: surE (t2828).
* Xanthosine <=> Xanthine. Xanthosine + Orthophosphate <=> Xanthine + alpha-D-Ribose 1-phosphate (R02297, EC 2.4.2.1). Catalysed by purine-nucleoside phosphorylase: xapA (t0435); purine-nucleoside phosphorylase: deoD (t4613); purine/pyrimidine-nucleoside phosphorylase: yaiE (t2473).
* L-Asparagine <=> L-Aspartate. ATP + L-Aspartate + Ammonia <=> AMP + Diphosphate + L-Asparagine (R00483, EC 6.3.1.1). Catalysed by aspartate--ammonia ligase: asnA (t3642).
* L-Asparagine <=> L-Aspartate. L-Asparagine + H2O <=> L-Aspartate + Ammonia (R00485, EC 3.5.1.1). Catalysed by L-asparaginase: ansA (t1173), ansB (t3018); L-asparaginase / beta-aspartyl-peptidase: ybiK (t2042).
* Sulfate <=> Adenylyl sulfate. ATP + Sulfate <=> Diphosphate + Adenylyl sulfate (R00529, EC 2.7.7.4). Catalysed by sulfate adenylyltransferase subunit 1: cysN (t2835); sulfate adenylyltransferase subunit 2: cysD (t2836).
* L-Asparagine <=> L-Aspartate. ATP + L-Aspartate + L-Glutamine + H2O <=> AMP + Diphosphate + L-Asparagine + L-Glutamate (R00578, EC 6.3.5.4). Catalysed by asparagine synthase (glutamine-hydrolysing): asnB (t2195).
* N-Acetylornithine <=> L-Ornithine. N-Acetylornithine + H2O <=> Acetate + L-Ornithine (R00669, EC 3.5.1.16). Catalysed by acetylornithine deacetylase: argE (t3504).
* Ethanol <=> Acetaldehyde. Ethanol + NAD+ <=> Acetaldehyde + NADH + H+ (R00754, EC 1.1.1.1). Catalysed by alcohol dehydrogenase: t3575; alcohol dehydrogenase: eutG (t0397); acetaldehyde dehydrogenase / alcohol dehydrogenase: adh (t1660); alcohol dehydrogenase, propanol-preferring: adhP (t1482).
* 5-Phosphoribosylamine <=> 5-Phospho-alpha-D-ribose 1-diphosphate. 5-Phosphoribosylamine + Diphosphate + L-Glutamate <=> L-Glutamine + 5-Phospho-alpha-D-ribose 1-diphosphate + H2O (R01072, EC 2.4.2.14). Catalysed by amidophosphoribosyltransferase: purF (t0502).
* L-Leucine <=> 4-Methyl-2-oxopentanoate. L-Leucine + 2-Oxoglutarate <=> 4-Methyl-2-oxopentanoate + L-Glutamate (R01090, EC 2.6.1.42). Catalysed by branched-chain amino acid aminotransferase: ilvE.
* alpha-D-Glucose <=> beta-D-Glucose (R01602, EC 5.1.3.3). Catalysed by aldose 1-epimerase: galM (t2114), yihR (t3601).
* beta-D-Glucose <=> beta-D-Glucose 6-phosphate. ATP + beta-D-Glucose <=> ADP + beta-D-Glucose 6-phosphate (R01600, EC 2.7.1.2). Catalysed by glucokinase: glk.
* Apo-[acyl-carrier protein] <=> Acyl-carrier protein. CoA + Apo-[acyl-carrier protein] <=> Adenosine 3',5'-bisphosphate + Acyl-carrier protein (R01625, EC 2.7.8.7). Catalysed by holo-[acyl-carrier protein] synthase: acpS (t0280); enterobactin synthetase component D / holo-[acyl-carrier protein] synthase: entD.
* alpha-D-Glucose <=> alpha-D-Glucose 6-phosphate. ATP + alpha-D-Glucose <=> ADP + alpha-D-Glucose 6-phosphate (R01786, EC 2.7.1.2). Catalysed by glucokinase: glk.
* (S)-3-Hydroxybutanoyl-CoA <=> Acetoacetyl-CoA. (S)-3-Hydroxybutanoyl-CoA + NAD+ <=> Acetoacetyl-CoA + NADH + H+ (R01975, EC 1.1.1.35). Catalysed by 3-hydroxyacyl-CoA dehydrogenase / enoyl-CoA hydratase / 3-hydroxybutyryl-CoA epimerase: t0476; 3-hydroxyacyl-CoA dehydrogenase / enoyl-CoA hydratase / 3-hydroxybutyryl-CoA epimerase / enoyl-CoA isomerase: fadB (t3315).
* N-Acetylornithine <=> N-Acetyl-L-glutamate 5-semialdehyde. N-Acetylornithine + 2-Oxoglutarate <=> N-Acetyl-L-glutamate 5-semialdehyde + L-Glutamate (R02283, EC 2.6.1.11). Catalysed by acetylornithine/N-succinyldiaminopimelate aminotransferase: argD (t4037).
* Prunasin <=> Mandelonitrile. Prunasin + H2O <=> Mandelonitrile + D-Glucose (R02558, EC 3.2.1.21). Catalysed by beta-glucosidase: bglX.
* Prunasin <=> Amygdalin. Prunasin + D-Glucose <=> Amygdalin + H2O (R02985, EC 3.2.1.21). Catalysed by beta-glucosidase: bglX.
* (S)-3-Hydroxybutanoyl-CoA <=> Crotonoyl-CoA. (S)-3-Hydroxybutanoyl-CoA <=> Crotonoyl-CoA + H2O (R03026, EC 4.2.1.17). Catalysed by 3-hydroxyacyl-CoA dehydrogenase / enoyl-CoA hydratase / 3-hydroxybutyryl-CoA epimerase: t0476; 3-hydroxyacyl-CoA dehydrogenase / enoyl-CoA hydratase / 3-hydroxybutyryl-CoA epimerase / enoyl-CoA isomerase: fadB.
* 5-Phosphoribosylamine <=> 5'-Phosphoribosylglycinamide. ATP + 5-Phosphoribosylamine + Glycine <=> ADP + Orthophosphate + 5'-Phosphoribosylglycinamide (R04144, EC 6.3.4.13). Catalysed by phosphoribosylamine---glycine ligase: purD (t3456).
* 5'-Phosphoribosylglycinamide <=> 5'-Phosphoribosyl-N-formylglycinamide. 10-Formyltetrahydrofolate + 5'-Phosphoribosylglycinamide <=> Tetrahydrofolate + 5'-Phosphoribosyl-N-formylglycinamide (R04325, EC 2.1.2.2). Catalysed by phosphoribosylglycinamide formyltransferase 1: purN (t0357).
* 5'-Phosphoribosyl-N-formylglycinamide <=> 2-(Formamido)-N1-(5'-phosphoribosyl)acetamidine. ATP + 5'-Phosphoribosyl-N-formylglycinamide + L-Glutamine + H2O <=> ADP + Orthophosphate + 2-(Formamido)-N1-(5'-phosphoribosyl)acetamidine + L-Glutamate (R04463, EC 6.3.5.3). Catalysed by phosphoribosylformylglycinamidine synthase: purL (t0291).
* 2-(Formamido)-N1-(5'-phosphoribosyl)acetamidine <=> Aminoimidazole ribotide. ATP + 2-(Formamido)-N1-(5'-phosphoribosyl)acetamidine <=> ADP + Orthophosphate + Aminoimidazole ribotide (R04208, EC 6.3.3.1). Catalysed by phosphoribosylformylglycinamidine cyclo-ligase: purM (t0358).
* Aminoimidazole ribotide <=> 5-Carboxyamino-1-(5-phospho-D-ribosyl)imidazole. ATP + Aminoimidazole ribotide + HCO3- <=> ADP + Orthophosphate + 5-Carboxyamino-1-(5-phospho-D-ribosyl)imidazole (R07404, EC 6.3.4.18). Catalysed by 5-(carboxyamino)imidazole ribonucleotide synthase: purK (t2328).
* 5-Carboxyamino-1-(5-phospho-D-ribosyl)imidazole <=> 1-(5-Phospho-D-ribosyl)-5-amino-4-imidazolecarboxylate (R07405, EC 5.4.99.18). Catalysed by 5-(carboxyamino)imidazole ribonucleotide mutase: purE (t2327).
* 1-(5-Phospho-D-ribosyl)-5-amino-4-imidazolecarboxylate <=> 1-(5'-Phosphoribosyl)-5-amino-4-(N-succinocarboxamide)-imidazole. ATP + 1-(5-Phospho-D-ribosyl)-5-amino-4-imidazolecarboxylate + L-Aspartate <=> ADP + Orthophosphate + 1-(5'-Phosphoribosyl)-5-amino-4-(N-succinocarboxamide)-imidazole (R04591, EC 6.3.2.6). Catalysed by phosphoribosylaminoimidazole-succinocarboxamide synthase: purC (t0372).
* 1-(5'-Phosphoribosyl)-5-amino-4-(N-succinocarboxamide)-imidazole <=> 1-(5'-Phosphoribosyl)-5-amino-4-imidazolecarboxamide. 1-(5'-Phosphoribosyl)-5-amino-4-(N-succinocarboxamide)-imidazole <=> Fumarate + 1-(5'-Phosphoribosyl)-5-amino-4-imidazolecarboxamide (R04559, EC 4.3.2.2). Catalysed by adenylosuccinate lyase: purB (t1688).
* 1-(5'-Phosphoribosyl)-5-amino-4-imidazolecarboxamide <=> 1-(5'-Phosphoribosyl)-5-formamido-4-imidazolecarboxamide. 10-Formyltetrahydrofolate + 1-(5'-Phosphoribosyl)-5-amino-4-imidazolecarboxamide <=> Tetrahydrofolate + 1-(5'-Phosphoribosyl)-5-formamido-4-imidazolecarboxamide (R04560, EC 2.1.2.3). Catalysed by phosphoribosylaminoimidazolecarboxamide formyltransferase / IMP cyclohydrolase: purH.
* 5'-Phosphoribosylglycinamide <=> 5'-Phosphoribosyl-N-formylglycinamide. Formate + ATP + 5'-Phosphoribosylglycinamide <=> ADP + Orthophosphate + 5'-Phosphoribosyl-N-formylglycinamide (R06974, EC 6.3.1.21). Catalysed by phosphoribosylglycinamide formyltransferase 2: purT (t0994).
* (2S,3S)-3-Hydroxy-2-methylbutanoyl-CoA <=> 2-Methylacetoacetyl-CoA. (2S,3S)-3-Hydroxy-2-methylbutanoyl-CoA + NAD+ <=> 2-Methylacetoacetyl-CoA + NADH + H+ (R04203, EC 1.1.1.35). Catalysed by 3-hydroxyacyl-CoA dehydrogenase / enoyl-CoA hydratase / 3-hydroxybutyryl-CoA epimerase: t0476; 3-hydroxyacyl-CoA dehydrogenase / enoyl-CoA hydratase / 3-hydroxybutyryl-CoA epimerase / enoyl-CoA isomerase: fadB.
* (2S,3S)-3-Hydroxy-2-methylbutanoyl-CoA <=> 2-Methylbut-2-enoyl-CoA. (2S,3S)-3-Hydroxy-2-methylbutanoyl-CoA <=> 2-Methylbut-2-enoyl-CoA + H2O (R04204, EC 4.2.1.17). Catalysed by 3-hydroxyacyl-CoA dehydrogenase / enoyl-CoA hydratase / 3-hydroxybutyryl-CoA epimerase: t0476; 3-hydroxyacyl-CoA dehydrogenase / enoyl-CoA hydratase / 3-hydroxybutyryl-CoA epimerase / enoyl-CoA isomerase: fadB.
* 2-Octaprenyl-6-methoxy-1,4-benzoquinone <=> 2-Octaprenyl-3-methyl-6-methoxy-1,4-benzoquinone. 2-Octaprenyl-6-methoxy-1,4-benzoquinone + S-Adenosyl-L-methionine <=> 2-Octaprenyl-3-methyl-6-methoxy-1,4-benzoquinone + S-Adenosyl-L-homocysteine (R04990). Catalysed by demethylmenaquinone methyltransferase / 2-methoxy-6-polyprenyl-1,4-benzoquinol methylase: ubiE.
* 2-Octaprenyl-3-methyl-5-hydroxy-6-methoxy-1,4-benzoquinone <=> Ubiquinone-8. 2-Octaprenyl-3-methyl-5-hydroxy-6-methoxy-1,4-benzoquinone + S-Adenosyl-L-methionine <=> Ubiquinone-8 + S-Adenosyl-L-homocysteine (R05614, EC 2.1.1.64). Catalysed by 2-polyprenyl-6-hydroxyphenyl methylase / 3-demethylubiquinone-9 3-methyltransferase: ubiG.
* UDP-glucose <=> D-Glucose 1-phosphate. UTP + D-Glucose 1-phosphate <=> Diphosphate + UDP-glucose (R00289, EC 2.7.7.9). Catalysed by UTP--glucose-1-phosphate uridylyltransferase: galF (t0774), galU (t1663).
* D-Fructose <=> D-Fructose 6-phosphate. ATP + D-Fructose <=> ADP + D-Fructose 6-phosphate (R00760, EC 2.7.1.4). Catalysed by fructokinase: yajF (t2471).
* Sucrose <=> D-Fructose. Sucrose + H2O <=> D-Fructose + D-Glucose (R00801, EC 3.2.1.20). Catalysed by alpha-glucosidase: malZ (t2462).
* UDP-glucose <=> alpha,alpha'-Trehalose 6-phosphate. UDP-glucose + alpha-D-Glucose 6-phosphate <=> UDP + alpha,alpha'-Trehalose 6-phosphate (R02737, EC 2.4.1.15). Catalysed by trehalose 6-phosphate synthase: otsA (t0949).
* alpha,alpha'-Trehalose 6-phosphate <=> alpha,alpha-Trehalose. alpha,alpha'-Trehalose 6-phosphate + H2O <=> alpha,alpha-Trehalose + Orthophosphate (R02778, EC 3.1.3.12). Catalysed by trehalose 6-phosphate phosphatase: otsB (t0948).
* Enzyme N6-(dihydrolipoyl)lysine + NAD+ <=> Enzyme N6-(lipoyl)lysine + NADH + H+ (R07618, EC 1.8.1.4). Catalysed by dihydrolipoyl dehydrogenase: lpdA.
* Sinigrin-6-phosphate + H2O <=> Allyl isothiocyanate + Sulfate + D-Glucose 6-phosphate (R13792, EC 3.2.1.86). Catalysed by 6-phospho-beta-glucosidase: bglA (t2969), t3743.

Other genes on the map
* glpE (t3988): conserved hypothetical protein [K02439; EC 2.8.1.1]
* plsX (t1728): fatty acid/phospholipid synthesis protein PlsX [K03621; EC 2.3.1.274]
* t3193: conserved hypothetical protein [K24843]

Modules complete in this genome
* Valine/isoleucine biosynthesis, pyruvate => valine / 2-oxobutanoate => isoleucine (M00019)
* Cysteine biosynthesis, serine => cysteine (M00021)
* Shikimate pathway, phosphoenolpyruvate + erythrose-4P => chorismate (M00022)
* Tryptophan biosynthesis, chorismate => tryptophan (M00023)
* Phenylalanine biosynthesis, chorismate => phenylpyruvate => phenylalanine (M00024)
* Riboflavin biosynthesis, plants and bacteria, GTP => riboflavin/FMN/FAD (M00125)
* C10-C20 isoprenoid biosynthesis, bacteria (M00364)
* Histidine biosynthesis, PRPP => histidine (M00026)
* Glyoxylate cycle (M00012)
* Menaquinone biosynthesis, chorismate (+ polyprenyl-PP) => menaquinol (M00116)
* Ubiquinone biosynthesis, prokaryotes, chorismate (+ polyprenyl-PP) => ubiquinol (M00117)
* Pantothenate biosynthesis, valine/L-aspartate => pantothenate (M00119)
* Threonine biosynthesis, aspartate => homoserine => threonine (M00018)
* Heme biosynthesis, plants and bacteria, glutamate => heme (M00121)
* C5 isoprenoid biosynthesis, non-mevalonate pathway (M00096)
* Trehalose biosynthesis, D-glucose-1P => trehalose (M00565)
* Leucine biosynthesis, 2-oxoisovalerate => 2-oxoisocaproate (M00432)
* Siroheme biosynthesis, glutamyl-tRNA => siroheme (M00846)
* dTDP-L-Rha biosynthesis, Glc-1P => dTDP-L-Rha (M00793)
* Ubiquinone biosynthesis, O2-independent, prokaryotes, chorismate (+ polyprenyl-PP) => ubiquinol (M00989)
